One subsystem of Path2Models BMID000000141528, a genome-scale metabolic model of Rickettsia prowazekii str. Chernikova: 1 reaction and 1 gene.
The model assigns no subsystems; reactions are grouped by the KEGG pathway of their KEGG reaction, so a group may be only a fragment of its pathway. Arrows are two-way because the pipeline did not curate directions.

- 2 H(+) + 3-carboxy-cis,cis-muconate(3-) <=> 3,4-dihydroxybenzoate + dioxygen in the intracellular. Protocatechuate:oxygen 3,4-oxidoreductase (decyclizing) (EC 1.13.11.3), encoded by M9W_RS02015.

Subsystem: Polycyclic aromatic hydrocarbon degradation